Valine, leucine and isoleucine biosynthesis in Clostridium pasteurianum BC1
Subsystem of KBase model GCF_000389635.1, a genome-scale metabolic model of Clostridium pasteurianum BC1. It holds 8 reactions and 9 genes.
The model file names no subsystems; reactions are grouped by the subsystem or pathway that their identifiers have in BiGG, VMH, KEGG or MetaCyc, so a group may be only a fragment of its pathway.

reaction | equation | compartment | EC | gene rule | PMID
rxn00902_c0: acetyl-CoA:3-methyl-2-oxobutanoate C-acetyltransferase (thioester-hydrolysing, carboxymethyl-forming) | H2O + Acetyl-CoA + 3-Methyl-2-oxobutanoate → CoA + H+ + 2-Isopropylmalate | cytosol | 2.3.3.13, 4.1.3.12 | CLOPA_RS08290 and CLOPA_RS18770 and CLOPA_RS16315 | -
rxn02789_c0: 2-Isopropylmalate hydro-lyase | 2-Isopropylmalate ⇌ H2O + 2-Isopropylmaleate | cytosol | 4.2.1.33 | CLOPA_RS10520 or CLOPA_RS10515 or (CLOPA_RS10515 and CLOPA_RS10520) | -
rxn02811_c0: 3-Isopropylmalate hydro-lyase | 3-Isopropylmalate ⇌ H2O + 2-Isopropylmaleate | cytosol | 4.2.1.33 | CLOPA_RS10520 or CLOPA_RS10515 or (CLOPA_RS10515 and CLOPA_RS10520) | -
rxn03436_c0: (S)-2-Aceto-2-hydroxybutanoate:NADP+ oxidoreductase (isomerizing) | 2-Aceto-2-hydroxybutanoate ⇌ (R)-3-Hydroxy-3-methyl-2-oxopentanoate | cytosol | 1.1.1.86, 5.4.99.3 | CLOPA_RS10510 | -
rxn03435_c0: (R)-2,3-Dihydroxy-3-methylpentanoate:NADP+ oxidoreductase (isomerizing) | NADP + 2,3-Dihydroxy-3-methylvalerate ⇌ NADPH + H+ + (R)-3-Hydroxy-3-methyl-2-oxopentanoate | cytosol | 1.1.1.86 | CLOPA_RS10510 | -
rxn03062_c0: 3-Isopropylmalate:NAD+ oxidoreductase | NAD + 3-Isopropylmalate ⇌ NADH + H+ + 2-isopropyl-3-oxosuccinate | cytosol | 1.1.1.85 | CLOPA_RS10525 | -
rxn03437_c0: (R)-2,3-Dihydroxy-3-methylpentanoate hydro-lyase | 2,3-Dihydroxy-3-methylvalerate → H2O + 3MOP | cytosol | 4.2.1.9 | CLOPA_RS02390 and CLOPA_RS23020 | -
rxn03068_c0: (R)-2,3-Dihydroxy-3-methylbutanoate:NADP+ oxidoreductase (isomerizing) | NADP + 2,3-Dihydroxy-isovalerate ⇌ NADPH + H+ + 2-Oxo-3-hydroxyisovalerate | cytosol | 1.1.1.86 | CLOPA_RS10510 | -